One subsystem of KBase model GCF_000025185.1, a genome-scale metabolic model of Pirellula staleyi DSM 6068: 15 reactions and 14 genes.
The model file names no subsystems; reactions are grouped by the subsystem or pathway that their identifiers have in BiGG, VMH, KEGG or MetaCyc, so a group may be only a fragment of its pathway.

1. (R)-Glycerate:NAD+ oxidoreductase, EC 1.1.1.60
   NAD + Glycerate <=> NADH + H+ + Tartronate semialdehyde  (cytosol)
   Genes: PSTA_RS00570

2. hydroxypyruvate aldose-ketose-isomerase, EC 5.3.1.22
   Hydroxypyruvate <=> Tartronate semialdehyde  (cytosol)
   Genes: PSTA_RS17365

3. (R)-Glycerate:NADP+ oxidoreductase, EC 1.1.1.60
   NADP + Glycerate <=> NADPH + H+ + Tartronate semialdehyde  (cytosol)
   Genes: PSTA_RS00570

4. hydrogen-peroxide:hydrogen-peroxide oxidoreductase, EC 1.11.1.21, 1.11.1.6
   2 H2O2 => 2 H2O + O2  (cytosol)
   Genes: PSTA_RS05915 and PSTA_RS13490

5. tartrate dehydrogenase, EC 1.1.1.93
   NAD + Tartrate <=> NADH + H+ + Oxaloglycolate  (cytosol)
   Genes: PSTA_RS18425

6. meso-Tartaric acid:NAD+ oxidoreductase, EC 1.1.1.93
   NAD + meso-Tartrate <=> NADH + H+ + Oxaloglycolate  (cytosol)
   Genes: PSTA_RS18425

7. 4-hydroxy-2-oxoglutarate glyoxylate-lyase (pyruvate-forming), EC 4.1.3.16, 4.1.3.42
   4-Hydroxy-2-oxoglutarate <=> Pyruvate + Glyoxalate  (cytosol)
   Genes: PSTA_RS20520

8. Glycolate:NADP+ oxidoreductase, EC 1.1.1.26, 1.1.1.79
   NADP + Glycolate <=> NADPH + Glyoxalate + H+  (cytosol)
   Genes: PSTA_RS04105

9. Glycolate:NAD+ oxidoreductase, EC 1.1.1.26, 1.1.1.29, 1.1.99.14
   NAD + Glycolate <=> NADH + Glyoxalate + H+  (cytosol)
   Genes: PSTA_RS04105

10. aldehyde dehydrogenase (glyoxylate, NAD)
   H2O + NAD + Glyoxalate <=> NADH + 2 H+ + Oxalate  (cytosol)
   Genes: PSTA_RS10100 and PSTA_RS11780 and PSTA_RS22120

11. 10-Formyltetrahydrofolate amidohydrolase, EC 3.5.1.10
   H2O + 10-Formyltetrahydrofolate => Formate + H+ + Tetrahydrofolate  (cytosol)
   Genes: PSTA_RS09930

12. Formate:NAD+ oxidoreductase, EC 1.17.1.9, 1.2.1.2
   NAD + Formate => NADH + CO2  (cytosol)
   Genes: PSTA_RS17805

13. 2-Phosphoglycolate phosphohydrolase, EC 3.1.3.18
   H2O + 2-Phosphoglycolate => Phosphate + Glycolate  (cytosol)
   Genes: PSTA_RS05225

14. Glycolate:oxygen 2-oxidoreductase, EC 1.1.3.15
   O2 + Glycolate => H2O2 + Glyoxalate  (cytosol)
   Genes: PSTA_RS13050

15. glycolaldehyde:NAD+ oxidoreductase, EC 1.2.1.21
   H2O + NAD + Glycolaldehyde => NADH + 2 H+ + Glycolate  (cytosol)

Genes: PSTA_RS00570, PSTA_RS04105, PSTA_RS17365, PSTA_RS10100, PSTA_RS11780, PSTA_RS22120, PSTA_RS05915, PSTA_RS13490, PSTA_RS18425, PSTA_RS13050, PSTA_RS20520, PSTA_RS09930, PSTA_RS17805, PSTA_RS05225

Subsystem: Glyoxylate and dicarboxylate metabolism